AGORA2 Clostridium bolteae 90B8: Butanoate metabolism
Organism: Clostridium bolteae 90B8
7 reactions and 14 genes.

1. Acetyl-CoA:acetoacetyl-CoA transferase, reversible (ACACCTr), EC 2.8.3.8
   Acetoacetyl-CoA + Acetate <=> Acetoacetate + Acetyl-CoA  (cytosol)
   Genes: HMPREF1097_RS17085 and (HMPREF1097_RS10965 or HMPREF1097_RS17240 or HMPREF1097_RS17085)

2. acetoin dehydrogenase complex (ACTNDH), EC 2.3.1.190
   (R)-Acetoin + Coenzyme A + Nicotinamide adenine dinucleotide <=> Acetaldehyde + Acetyl-CoA + proton + Nicotinamide adenine dinucleotide - reduced  (cytosol)
   Genes: HMPREF1097_RS12480 and HMPREF1097_RS12470 and HMPREF1097_RS06715 and HMPREF1097_RS12475

3. Acetyl-CoA:butyrate-CoA transferase, reversible (BUTCTr), EC 2.8.3.8
   Acetate + Butanoyl-CoA <=> Acetyl-CoA + Butyrate  (cytosol)
   Genes: (HMPREF1097_RS17240 or HMPREF1097_RS10965 or HMPREF1097_RS17085) and HMPREF1097_RS17085

4. Butyrate kinase, reversible (BUTKr), EC 2.7.2.7
   ATP + Butyrate <=> ADP + Butanoyl phosphate  (cytosol)
   Genes: WP_002571500.1 or HMPREF1097_RS12970 or WP_002571765.1 or HMPREF1097_RS11080

5. Phosphate butyryltransferase (EC 2.3.1.19) (PBUTT)
   Butanoyl-CoA + hydrogenphosphate <=> Butanoyl phosphate + Coenzyme A  (cytosol)
   Genes: HMPREF1097_RS12980

6. R R butanediol dehydrogenase (BTDD_RR), EC 1.1.1.4
   R R 2 3 Butanediol + Nicotinamide adenine dinucleotide <=> (R)-Acetoin + proton + Nicotinamide adenine dinucleotide - reduced  (cytosol)
   Genes: HMPREF1097_RS06140 or HMPREF1097_RS26925

7. (S,S)-Butane-2,3-diol:NAD+ oxidoreductase (SBTDOX), EC 1.1.1.76
   (S,S)-2,3-Butanediol + Nicotinamide adenine dinucleotide <=> (S)-Acetoin + proton + Nicotinamide adenine dinucleotide - reduced  (cytosol)
   Genes: HMPREF1097_RS06140 or HMPREF1097_RS26925

Genes: HMPREF1097_RS17085, HMPREF1097_RS10965, HMPREF1097_RS17240, HMPREF1097_RS12480, HMPREF1097_RS12470, HMPREF1097_RS06715, HMPREF1097_RS12475, HMPREF1097_RS06140, HMPREF1097_RS26925, WP_002571500.1, HMPREF1097_RS12970, WP_002571765.1, HMPREF1097_RS11080, HMPREF1097_RS12980